Oxidative phosphorylation - Maribacter sp. MJ134
KEGG pathway mare00190
Organism: Maribacter sp. MJ134 (Prokaryotes > Bacteria > Bacteroidota > Maribacter)
Genes are placed on KEGG's reference pathway by orthology. The organism may not use every step.
Only part of this genome's gene assignments is listed here.
Class: Metabolism > Energy metabolism

Reactions
- Succinate + Quinone => Fumarate + Hydroquinone. Quinone + Succinate <=> Hydroquinone + Fumarate (R02164, EC 1.3.5.1). Catalysed by succinate dehydrogenase flavoprotein subunit: EJ994_12695; succinate dehydrogenase iron-sulfur subunit: EJ994_12700.

Other genes on the map
- ppk1 (EJ994_02310): polyphosphate kinase 1 [K00937; EC 2.7.4.1]
- EJ994_00435: inorganic diphosphatase [K01507; EC 3.6.1.1]
- atpB (EJ994_12910): F-type H+-transporting ATPase subunit a [K02108]
- atpE (EJ994_12905): F-type H+-transporting ATPase subunit c [K02110]
- EJ994_12890: F0F1 ATP synthase subunit alpha [K02111; EC 7.1.2.2, 7.2.2.1]
- EJ994_15090: F0F1 ATP synthase subunit beta [K02112; EC 7.1.2.2, 7.2.2.1]
- atpH (EJ994_12895): F-type H+-transporting ATPase subunit delta [K02113]
- atpG (EJ994_12885): F-type H+-transporting ATPase subunit gamma [K02115]
- cyoE (EJ994_09805): protoheme IX farnesyltransferase [K02257; EC 2.5.1.141]
- EJ994_07960: heme A synthase [K02259; EC 1.17.99.9]
- EJ994_09875: cytochrome c oxidase subunit I [K02274; EC 7.1.1.9]
- EJ994_09880: cytochrome c oxidase subunit II [K02275; EC 7.1.1.9]
- EJ994_09795: cytochrome oxidase subunit III [K02276; EC 7.1.1.9]
- EJ994_09790: hypothetical protein [K02277; EC 7.1.1.9]
- EJ994_02145: NAD(P)/FAD-dependent oxidoreductase [K03885; EC 1.6.5.9]
- ccoN (EJ994_10825): cytochrome-c oxidase, cbb3-type subunit I [K15862; EC 7.1.1.9]

Modules complete in this genome
- Cytochrome c oxidase, cbb3-type (M00156)
- Cytochrome c oxidase, prokaryotes (M00155)
- F-type ATPase, prokaryotes and chloroplasts (M00157)
